One subsystem of bigg_universe (cdanielmachado/carveme), a genome-scale metabolic model of an organism or community that the file does not name: 5 reactions.
The model file names no subsystems; reactions are grouped by the subsystem or pathway that their identifiers have in BiGG, VMH, KEGG or MetaCyc, so a group may be only a fragment of its pathway.

1. Trimethyl lysine dioxygenase
   2-Oxoglutarate + O2 + N6,N6,N6-Trimethyl-L-lysine ⇌ 3-Hydroxy-N6,N6,N6-trimethyl-L-lysine + CO2 + Succinate  (mitochondria)

2. 3-hydroxy-trimethyl lysine aldolase
   3-Hydroxy-N6,N6,N6-trimethyl-L-lysine ⇌ 4-Trimethylammoniobutanal + Glycine  (mitochondria)

3. Trimethylammoniobutanal dehydrogenase
   4-Trimethylammoniobutanal + H2O + NAD+ ⇌ Gamma-butyrobetaine + 2 H+ + NADH  (mitochondria)

4. Gamma-butyrobetaine dioxygenase
   2-Oxoglutarate + Gamma-butyrobetaine + O2 ⇌ CO2 + L-Carnitine + Succinate  (mitochondria)

5. Trimethyl lysine methyltransferase
   3 S-Adenosyl-L-methionine + L-Lysine ⇌ 3 S-Adenosyl-L-homocysteine + 3 H+ + N6,N6,N6-Trimethyl-L-lysine  (cytosol)

Subsystem: Cofactor biosynthesis: Carnitine biosynthesis